Valine, leucine and isoleucine degradation - Saccharolobus islandicus Y.G.57.14
KEGG pathway siy00280
Organism: Saccharolobus islandicus Y.G.57.14 (Prokaryotes > Archaea > Thermoproteota > Saccharolobus)
Projected from a reference pathway through KEGG orthologs, so not all of it need apply to this organism.
Class: Metabolism > Amino acid metabolism

Propanoyl-CoA metabolism, propanoyl-CoA => succinyl-CoA (module M00741, complete in this genome):
1. Propanoyl-CoA => (S)-Methylmalonyl-CoA. ATP + Propanoyl-CoA + HCO3- <=> ADP + Orthophosphate + (S)-Methylmalonyl-CoA (R01859, EC 6.4.1.3). Catalysed by acetyl-CoA/propionyl-CoA carboxylase: YG5714_0257; acetyl-CoA/propionyl-CoA carboxylase: YG5714_0255; biotin carboxyl carrier protein: YG5714_0256.
2. (S)-Methylmalonyl-CoA <=> (R)-Methylmalonyl-CoA. (R)-Methylmalonyl-CoA <=> (S)-Methylmalonyl-CoA (R02765, EC 5.1.99.1). Catalysed by methylmalonyl-CoA/ethylmalonyl-CoA epimerase: YG5714_0220.
3. (R)-Methylmalonyl-CoA <=> Succinyl-CoA (R00833, EC 5.4.99.2). Catalysed by methylmalonyl-CoA mutase, N-terminal domain: YG5714_0219; methylmalonyl-CoA mutase, C-terminal domain: YG5714_0078.

Further reactions:
* Enzyme N6-(dihydrolipoyl)lysine => Enzyme N6-(lipoyl)lysine. Enzyme N6-(dihydrolipoyl)lysine + NAD+ <=> Enzyme N6-(lipoyl)lysine + NADH + H+ (R07618, EC 1.8.1.4). Catalysed by dihydrolipoyl dehydrogenase: YG5714_0803, YG5714_1101, YG5714_2924.
* 3-Methylbutanoyl-CoA => 3-Methylcrotonyl-CoA. 3-Methylbutanoyl-CoA + FAD <=> 3-Methylcrotonyl-CoA + FADH2 (R04095, EC 1.3.8.7). Catalysed by acyl-CoA dehydrogenase: YG5714_2354.
* 4-Methyl-2-oxopentanoate => 3-Methylbutanoyl-CoA. 4-Methyl-2-oxopentanoate + CoA + 2 Oxidized ferredoxin <=> 3-Methylbutanoyl-CoA + CO2 + 2 Reduced ferredoxin + H+ (R08566, EC 1.2.7.7). Catalysed by 2-oxoisovalerate ferredoxin oxidoreductase alpha subunit: YG5714_0374.
* (S)-2-Methylbutanoyl-CoA => 2-Methylbut-2-enoyl-CoA. (S)-2-Methylbutanoyl-CoA + Acceptor <=> 2-Methylbut-2-enoyl-CoA + Reduced acceptor (R03172, EC 1.3.8.7). Catalysed by acyl-CoA dehydrogenase: YG5714_2354.
* 2-Methylbut-2-enoyl-CoA => (2S,3S)-3-Hydroxy-2-methylbutanoyl-CoA. (2S,3S)-3-Hydroxy-2-methylbutanoyl-CoA <=> 2-Methylbut-2-enoyl-CoA + H2O (R04204, EC 4.2.1.17). Catalysed by enoyl-CoA hydratase: YG5714_2864.
* 2-Methylacetoacetyl-CoA => Propanoyl-CoA + Acetyl-CoA. Propanoyl-CoA + Acetyl-CoA <=> CoA + 2-Methylacetoacetyl-CoA (R00927, EC 2.3.1.16). Catalysed by acetyl-CoA acyltransferase: YG5714_0290.
* Acetyl-CoA <=> Acetoacetyl-CoA. 2 Acetyl-CoA <=> CoA + Acetoacetyl-CoA (R00238, EC 2.3.1.16, 2.3.1.9). Catalysed by acetyl-CoA C-acetyltransferase: YG5714_0817, YG5714_1016, YG5714_1017, YG5714_0177, YG5714_2586, YG5714_2863, YG5714_1590, YG5714_2791; acetyl-CoA acyltransferase: YG5714_0290.
* Acetyl-CoA + Acetoacetyl-CoA => (S)-3-Hydroxy-3-methylglutaryl-CoA. (S)-3-Hydroxy-3-methylglutaryl-CoA + CoA <=> Acetyl-CoA + H2O + Acetoacetyl-CoA (R01978, EC 2.3.3.10). Catalysed by hydroxymethylglutaryl-CoA synthase: YG5714_1591.
* 2-Methylpropanoyl-CoA => 2-Methylprop-2-enoyl-CoA. 2-Methylpropanoyl-CoA + Acceptor <=> 2-Methylprop-2-enoyl-CoA + Reduced acceptor (R02661, EC 1.3.8.7). Catalysed by acyl-CoA dehydrogenase: YG5714_2354.
* 2-Methylprop-2-enoyl-CoA => (S)-3-Hydroxyisobutyryl-CoA. 2-Methylprop-2-enoyl-CoA + H2O <=> (S)-3-Hydroxyisobutyryl-CoA (R04224, EC 4.2.1.17). Catalysed by enoyl-CoA hydratase: YG5714_2864.
* (S)-3-Hydroxyisobutyrate <=> (S)-Methylmalonate semialdehyde. (S)-3-Hydroxyisobutyrate + NAD+ <=> (S)-Methylmalonate semialdehyde + NADH + H+ (R05066, EC 1.1.1.31). Catalysed by 3-hydroxyisobutyrate dehydrogenase: YG5714_1235, YG5714_0423.
* 3-Methylcrotonyl-CoA <=> 3-Hydroxyisovaleryl-CoA. 3-Hydroxyisovaleryl-CoA <=> 3-Methylcrotonyl-CoA + H2O (R04137, EC 4.2.1.17). Catalysed by enoyl-CoA hydratase: YG5714_2864.
* 3-Methyl-2-oxobutanoic acid => 2-Methylpropanoyl-CoA. 3-Methyl-2-oxobutanoic acid + CoA + 2 Oxidized ferredoxin <=> 2-Methylpropanoyl-CoA + CO2 + 2 Reduced ferredoxin + H+ (R07160, EC 1.2.7.7). Catalysed by 2-oxoisovalerate ferredoxin oxidoreductase alpha subunit: YG5714_0374.
* (S)-3-Methyl-2-oxopentanoic acid => (S)-2-Methylbutanoyl-CoA. (S)-3-Methyl-2-oxopentanoic acid + CoA + 2 Oxidized ferredoxin <=> (S)-2-Methylbutanoyl-CoA + CO2 + 2 Reduced ferredoxin + H+ (R08567, EC 1.2.7.7). Catalysed by 2-oxoisovalerate ferredoxin oxidoreductase alpha subunit: YG5714_0374.

Compounds on the reference map, across all species:
Acetyl-CoA; Thiamin diphosphate; Succinyl-CoA; Propanoyl-CoA; L-Leucine; 3-Methyl-2-oxobutanoic acid; Acetoacetate; L-Valine; 4-Methyl-2-oxopentanoate; Acetoacetyl-CoA; 2-Methyl-3-oxopropanoate; (S)-3-Hydroxy-3-methylglutaryl-CoA; L-Isoleucine; 2-Methylpropanoyl-CoA; (S)-3-Methyl-2-oxopentanoic acid; (S)-Methylmalonyl-CoA; (R)-3-Amino-2-methylpropanoate; (R)-Methylmalonyl-CoA; Methylmalonate; 3-Methylbutanoyl-CoA; 3-Methylcrotonyl-CoA; 3-Methylglutaconyl-CoA; L-3-Aminoisobutanoate; 2-Methylacetoacetyl-CoA; 2-Methylbut-2-enoyl-CoA; 2-Methylprop-2-enoyl-CoA; (2S,3S)-3-Hydroxy-2-methylbutanoyl-CoA; Branched chain fatty acid; 3-Hydroxyisovaleryl-CoA; (S)-3-Hydroxyisobutyryl-CoA; (S)-3-Hydroxyisobutyrate; (S)-Methylmalonate semialdehyde; Enzyme N6-(lipoyl)lysine; Enzyme N6-(dihydrolipoyl)lysine; 3-Methyl-1-hydroxybutyl-ThPP; [Dihydrolipoyllysine-residue (2-methylpropanoyl)transferase] S-(3-methylbutanoyl)dihydrolipoyllysine; 2-Methyl-1-hydroxypropyl-ThPP; [Dihydrolipoyllysine-residue (2-methylpropanoyl)transferase] S-(2-methylpropanoyl)dihydrolipoyllysine; 2-Methyl-1-hydroxybutyl-ThPP; [Dihydrolipoyllysine-residue (2-methylpropanoyl)transferase] S-(2-methylbutanoyl)dihydrolipoyllysine; (S)-2-Methylbutanoyl-CoA; 3-Hydroxyisovalerate

Modules complete in this genome:
* Propanoyl-CoA metabolism, propanoyl-CoA => succinyl-CoA (M00741)

Related pathways:
* Citrate cycle (TCA cycle); Pyrimidine metabolism; Valine, leucine and isoleucine biosynthesis; Propanoate metabolism; Terpenoid backbone biosynthesis
